Lysine metabolism in Streptococcus agalactiae MRI Z1 217
Subsystem of AGORA2 Streptococcus agalactiae MRI Z1 217, a genome-scale metabolic model of Streptococcus agalactiae MRI Z1 217, version 2.01. It holds 5 reactions and 4 genes.

- N2-Acetyl-L-aminoadipyl-delta-phosphate + NADPH → N2-Acetyl-L-aminoadipate semialdehyde + NADP+ + phosphate in the cytosol. Lysine biosynthesis AAA pathway 2/AcetylCoA to Lysine, encoded by WP_000542446.1 or SAG0165_RS23745.
- H2O + Lysopine + NADP+ ⇌ H+ + L-lysine + NADPH + Pyruvate in the cytosol. N2-(D-1-carboxylethyl)-L-lysine:NADP+ oxidoreductase (L-lysine-forming), encoded by SAG0165_RS19540 or WP_001872483.1.
- L-Aspartate 4-semialdehyde + Pyruvate → 2,3-Dihydrodipicolinate + 2 H2O + H+ in the cytosol. dihydrodipicolinate synthase (EC 4.3.3.7), no gene assigned.
- 2,3-Dihydrodipicolinate + H+ + NADPH → NADP+ + 2,3,4,5-Tetrahydrodipicolinate in the cytosol. dihydrodipicolinate reductase (NADPH) (EC 1.3.1.26), no gene assigned.
- H2O + H+ + 2,3,4,5-Tetrahydrodipicolinate → L-2-Amino-6-oxopimelate in the cytosol. 2,3,4,5-Tetrahydrodipicolinate conversion to L-2-Amino-6-oxopimelate (spontaneous), no gene assigned.

Genes: WP_000542446.1, SAG0165_RS23745, SAG0165_RS19540, WP_001872483.1